One subsystem of Acinetobacter_sp._ADP1_SEED_model (yw595/SEED), a genome-scale metabolic model of Acinetobacter baylyi ADP1: 3 reactions and 3 genes.
The model file names no subsystems; reactions are grouped by the subsystem or pathway that their identifiers have in BiGG, VMH, KEGG or MetaCyc, so a group may be only a fragment of its pathway.

1. L-Glutamate racemase, EC 5.1.1.3
   L-Glutamate <-> D-Glutamate  (cytosol)
   Genes: peg.2952

2. UDP-N-acetylmuramoyl-L-alanine:D-glutamate ligase(ADP-forming), EC 6.3.2.9
   ATP + D-Glutamate + UDP-N-acetylmuramoyl-L-alanine -> ADP + Phosphate + H+ + UDP-N-acetylmuramoyl-L-alanyl-D-glutamate  (cytosol)
   Genes: peg.611

3. UDP-N-acetylmuramate:L-alanine ligase (ADP-forming), EC 6.3.2.8
   ATP + L-Alanine + UDP-MurNAc -> ADP + Phosphate + H+ + UDP-N-acetylmuramoyl-L-alanine  (cytosol)
   Genes: peg.3176

Genes: peg.2952, peg.611, peg.3176

Subsystem: D-Glutamine and D-glutamate metabolism